One subsystem of Path2Models BMID000000142388, a genome-scale metabolic model of Chlamydia trachomatis E/Bour: 1 reaction and 1 gene.
The model assigns no subsystems; reactions are grouped by the KEGG pathway of their KEGG reaction, so a group may be only a fragment of its pathway. Arrows are two-way because the pipeline did not curate directions.

1. R07902, EC 3.1.2.20, 3.2.1.-
   H2O + jasmonoyl-CoA <-> H(+) + CoA + (+)-7-iso-jasmonate  (intracellular)
   Genes: MetaCyc_GJU4_566_MONOMER

Subsystem: alpha-Linolenic acid metabolism